Model Exported from COBRA Toolbox (emilpaulitz/PCM): MetaCyc:pyridoxal 5'-phosphate salvage I
Organism: an organism or community that the file does not name
7 reactions and 2 genes.

- Adenosine 5-triphosphate + H+, proton + Pyridoxal + 0.447505 prot_standard => Adenosine 5-diphosphate + Pyridoxal phosphate in the chloroplast. ATP:pyridoxal 5'-phosphotransferase (EC 2.7.1.35), no gene assigned. Rhea 10224, 10225; KEGG R00174; MetaNetX MNXR103361. Imported from aragem model, gpr from Uniprot
- H2O, water + O2, oxygen + H+, proton + Pyridoxamine phosphate + 0.499798 prot_Q9LTX3 => Pyridoxal phosphate + Hydrogen peroxide + Ammonia in the chloroplast. pyridoxamine-5'-phosphate:oxygen oxidoreductase (deaminating) (EC 1.4.3.5), encoded by At5g49970. Rhea 15817, 15818; KEGG R00277; MetaNetX MNXR103355. Imported from aragem model, gpr from Uniprot
- O2, oxygen + Pyridoxine phosphate + 0.499798 prot_Q9LTX3 => Pyridoxal phosphate + Hydrogen peroxide in the chloroplast. pyridoxine 5'-phosphate:oxygen oxidoreductase (EC 1.4.3.5), encoded by At5g49970. Rhea 15149, 15150; KEGG R00278; MetaNetX MNXR102438. Imported from aragem model, gpr from Uniprot
- Nicotinamide adenine dinucleotide phosphate + Pyridoxine + 3.7271 prot_Q56Y42 => Nicotinamide adenine dinucleotide phosphate - reduced + H+, proton + Pyridoxal in the chloroplast. pyridoxine:NADP+ 4-oxidoreductase (EC 1.1.1.65), encoded by At5g53580. Rhea 16129, 16130; KEGG R01708; MetaNetX MNXR103366. Imported from aragem model, gpr from Uniprot
- Nicotinamide adenine dinucleotide phosphate - reduced + H+, proton + Pyridoxal + 0.756709 prot_Q56Y42 => Nicotinamide adenine dinucleotide phosphate + Pyridoxine in the chloroplast. pyridoxine:NADP+ 4-oxidoreductase (reversible) (EC 1.1.1.65), encoded by At5g53580. Rhea 16129, 16130; KEGG R01708; MetaNetX MNXR103366. Imported from aragem model, gpr from Uniprot
- Adenosine 5-triphosphate + H+, proton + Pyridoxine + 0.447505 prot_standard => Adenosine 5-diphosphate + Pyridoxine phosphate in the chloroplast. ATP:pyridoxine 5'-phosphotransferase (EC 2.7.1.35), no gene assigned. Rhea 25108, 25109; KEGG R01909; MetaNetX MNXR103362. Imported from aragem model, gpr from Uniprot
- Adenosine 5-triphosphate + H+, proton + Pyridoxamine + 0.447505 prot_standard => Adenosine 5-diphosphate + Pyridoxamine phosphate in the chloroplast. ATP:pyridoxal 5'-phosphotransferase (EC 2.7.1.35), no gene assigned. Rhea 25104, 25105; KEGG R02493; MetaNetX MNXR103357. Imported from aragem model, gpr from Uniprot

Genes: At5g49970, At5g53580